bifermentans_gapfilled_from_cdiff_metabolomics_qc (Massachusetts-Host-Microbiome-Center/nmr-cdiff): Pyruvate metabolism
Organism: an organism or community that the file does not name
6 reactions.
The model file names no subsystems; reactions are grouped by the subsystem or pathway that their identifiers have in BiGG, VMH, KEGG or MetaCyc, so a group may be only a fragment of its pathway.

- Oxaloacetate + H+ => CO2 + Pyruvate in the cytosol. oxaloacetate carboxy-lyase (pyruvate-forming) (EC 1.1.1.38, 1.1.1.40, 4.1.1.112), no gene assigned.
- NAD + D-Lactate <=> NADH + Pyruvate + H+ in the cytosol. (R)-Lactate:NAD+ oxidoreductase (EC 1.1.1.28), no gene assigned.
- ATP + Phosphate + Pyruvate => PPi + AMP + Phosphoenolpyruvate + 2 H+ in the cytosol. ATP:pyruvate,phosphate phosphotransferase (EC 2.7.9.1), no gene assigned.
- CoA + Pyruvate => Acetyl-CoA + Formate in the cytosol. Acetyl-CoA:formate C-acetyltransferase (EC 2.3.1.54), no gene assigned.
- NADP + L-Malate => NADPH + CO2 + Pyruvate in the cytosol. (S)-Malate:NADP+ oxidoreductase(oxaloacetate-decarboxylating) (EC 1.1.1.40), no gene assigned.
- (R)-S-Lactoylglutathione <=> GSH + 2-Oxopropanal in the cytosol. (R)-S-Lactoylglutathione methylglyoxal-lyase (isomerizing) (EC 4.4.1.5), no gene assigned.